One subsystem of SRR9220673.asm1 (Gibbons-Lab/2021_microbiome_course_data), a genome-scale metabolic model of an organism or community that the file does not name: 32 reactions and 50 genes.
The model file names no subsystems; reactions are grouped by the subsystem or pathway that their identifiers have in BiGG, VMH, KEGG or MetaCyc, so a group may be only a fragment of its pathway.

reaction | equation | compartment | EC | gene rule | PMID
6-phospho-beta-glucosidase | H2O + Salicin 6-phosphate <-> 2-(Hydroxymethyl)phenol + D-Glucose 6-phosphate | cytosol | 3.2.1.86 | k141_242_20 | -
Glucose-6-phosphate phosphatase | D-Glucose 6-phosphate + H2O -> D-Glucose + Phosphate | cytosol | 3.1.3.58, 3.1.3.9 | k141_133_24 or k141_133_25 or k141_322_4 | -
Aldose 1-epimerase (glucose) | D-Glucose (glc__bD_c) <-> D-Glucose (glc__D_c) | cytosol | - | k141_142_13 | -
GalMr_2 | Alpha D-glucose <-> D-Glucose | cytosol | - | k141_153_105 | -
Hexokinase (D-glucose:ATP) | ATP + D-Glucose -> ADP + D-Glucose 6-phosphate + H+ | cytosol | 2.7.1.1, 2.7.1.2 | k141_26_10 or k141_322_4 | -
Glucose-6-phosphate isomerase | D-Glucose 6-phosphate <-> D-Fructose 6-phosphate | cytosol | 5.3.1.9 | k141_277_9 | -
Fructose 6-phosphate aldolase | D-Fructose 6-phosphate <-> Dihydroxyacetone + Glyceraldehyde 3-phosphate | cytosol | 4.1.2 | k141_7_4 | -
Fructose-bisphosphate aldolase | D-Fructose 1,6-bisphosphate <-> Dihydroxyacetone phosphate + Glyceraldehyde 3-phosphate | cytosol | 4.1.2.13 | k141_19_3 or k141_409_3 | -
Triose-phosphate isomerase | Dihydroxyacetone phosphate <-> Glyceraldehyde 3-phosphate | cytosol | 5.3.1.1 | k141_239_135 or k141_239_136 or k141_65_3 | -
Glyceraldehyde-3-phosphate dehydrogenase | Glyceraldehyde 3-phosphate + NAD+ + Phosphate <-> 3-Phospho-D-glyceroyl phosphate + H+ + NADH | cytosol | 1.2.1.12, 1.2.1.59 | k141_239_134 | -
Glyceraldehyde-3-phosphate dehydrogenase (NAD(P)+) (phosphorylating) | 3-Phospho-D-glyceroyl phosphate + H+ + NADPH -> Glyceraldehyde 3-phosphate + NADP+ + Phosphate | cytosol | 1.2.1.13, 1.2.1.59 | k141_239_134 | -
Phosphoglycerate kinase | 3-Phospho-D-glycerate + ATP <-> 3-Phospho-D-glyceroyl phosphate + ADP | cytosol | 2.7.2.3 | k141_239_135 | -
Glucose 6 phosphate isomerase | Beta D glucose 6 phosphate <-> D-Fructose 6-phosphate | cytosol | 5.3.1.9 | k141_277_9 | -
Phosphofructokinase | ATP + D-Fructose 6-phosphate -> ADP + D-Fructose 1,6-bisphosphate + H+ | cytosol | 2.7.1.11 | k141_107_11 or k141_113_39 or k141_153_106 or k141_264_53 or k141_4_1 or (k141_107_11 and k141_113_39) or (k141_107_11 and k141_153_106) | -
Fructose-bisphosphatase | D-Fructose 1,6-bisphosphate + H2O -> D-Fructose 6-phosphate + Phosphate | cytosol | 3.1.3.11 | k141_135_21 or k141_137_5 or k141_342_4 | -
Glucose-6-phosphateisomerase,glycosome | Alpha-D-glucose 6 phosphate <-> D-Fructose 6-phosphate | cytosol | - | k141_277_9 | -
Phosphofructokinase (ppi-dependent | D-Fructose 1,6-bisphosphate + H+ + Phosphate -> D-Fructose 6-phosphate + Diphosphate | cytosol | 2.7.1.90 | k141_4_1 | -
Alcohol dehydrogenase (ethanol, NADP) | Ethanol + NADP+ <-> Acetaldehyde + H+ + NADPH | cytosol | 1.1.1.1, 1.1.1.184, 1.1.1.2, 1.1.1.21, 1.1.1.71 | k141_202_6 or k141_366_66 | -
Enolase | D-Glycerate 2-phosphate <-> H2O + Phosphoenolpyruvate | cytosol | 4.2.1.11 | k141_216_2 or k141_267_3 or k141_37_10 | -
Pyruvate kinase | ADP + H+ + Phosphoenolpyruvate -> ATP + Pyruvate | cytosol | 2.7.1.40 | k141_140_6 or k141_239_32 | -
L-lactate dehydrogenase | L-Lactate + NAD+ <-> H+ + NADH + Pyruvate | cytosol | 1.1.1.27 | k141_419_10 | -
Pyruvate dehydrogenase | CoA + NAD+ + Pyruvate -> Acetyl-CoA + CO2 + NADH | cytosol | 1.2.1.51, 1.2.4.1, 1.8.1.4, 2.3.1.12 | k141_186_17 or k141_186_23 or k141_314_1 or k141_49_42 | -
Pyruvate-ferredoxin oxidoreductase | CoA + 2 Oxidized ferredoxin + Pyruvate -> Acetyl-CoA + CO2 + 2 Reduced ferredoxin + H+ | cytosol | 1.2.7.1, 1.2.7.11 | k141_98_19 | -
Phosphoenolpyruvate synthase | ATP + H2O + Pyruvate -> AMP + 2 H+ + Phosphoenolpyruvate + Phosphate | cytosol | 2.7.9.2 | k141_153_107 or k141_387_17 or k141_392_2 | -
Glucose-1-phosphatase | D-Glucose 1-phosphate + H2O -> D-Glucose + Phosphate | cytosol | 3.1.3.10 | k141_133_25 or k141_342_4 | -
Glucose-1-phosphate adenylyltransferase | ATP + D-Glucose 1-phosphate + H+ -> ADPglucose + Diphosphate | cytosol | 2.7.7.27 | k141_264_45 or k141_264_46 or k141_65_35 or (k141_264_45 and k141_65_34) | -
Glucokinase/hexokinase (glc-A) | ATP + Alpha D-glucose -> ADP + Alpha-D-glucose 6 phosphate + H+ | cytosol | - | k141_26_10 | -
Phosphoglucomutase | D-Glucose 1-phosphate <-> Alpha-D-glucose 6 phosphate | cytosol | 5.4.2.2, 5.4.2.5 | k141_402_7 | -
Phosphoenolpyruvate carboxykinase (GTP) | GTP + Oxaloacetate -> CO2 + GDP + Phosphoenolpyruvate | cytosol | 4.1.1.32 | k141_239_172 | -
Phosphoglycerate mutase | D-Glycerate 2-phosphate <-> 3-Phospho-D-glycerate | cytosol | 5.4.2.1, 5.4.2.11, 5.4.2.12 | k141_239_143 or k141_366_81 or k141_98_11 | -
1,4-alpha-glucan branching enzyme (glycogen -> bglycogen) | Glycogen C6H10O5 -> Branching glycogen | cytosol | 2.4.1.18 | k141_342_11 | -
Glycogen debranching enzyme (bglycogen -> glycogen) | Branching glycogen -> Glycogen C6H10O5 | cytosol | 2.4.1.18 | k141_303_5 | -

Genes: k141_242_20, k141_202_6, k141_366_66, k141_216_2, k141_267_3, k141_37_10, k141_7_4, k141_19_3, k141_409_3, k141_135_21, k141_137_5, k141_342_4, k141_133_25, k141_277_9, k141_133_24, k141_322_4, k141_142_13, k141_239_134, k141_342_11, k141_303_5, k141_264_45, k141_264_46, k141_65_35, k141_65_34, k141_26_10, k141_153_105, k141_419_10, k141_186_17, k141_186_23, k141_314_1, k141_49_42, k141_239_172, k141_107_11, k141_113_39, k141_153_106, k141_264_53, k141_4_1, k141_402_7, k141_239_135, k141_239_143, k141_366_81, k141_98_11, k141_98_19, k141_153_107, k141_387_17, k141_392_2, k141_140_6, k141_239_32, k141_239_136, k141_65_3

Subsystem: Glycolysis / Gluconeogenesis